reductive TCA cycle I in an organism or community that the file does not name
Subsystem of R_gnavus (DriesClose/Validation-PaRMMoSaHN), a genome-scale metabolic model of an organism or community that the file does not name. It holds 17 reactions and 5 genes.

1. citrate hydroxymutase (rxn00973_c0), EC 4.2.1.3, 4.2.1.4
   Citrate ⇌ Isocitrate  (cytosol)
   Genes: BPNJPA_03405

2. Isocitrate:NADP+ oxidoreductase (decarboxylating) (rxn00198_c0), EC 1.1.1.42
   NADP + Isocitrate → CO2 + 2-Oxoglutarate + NADPH  (cytosol)
   Genes: BPNJPA_09100

3. Isocitrate:NADP+ oxidoreductase (decarboxylating) (rxn01387_c0), EC 1.1.1.42
   NADP + Isocitrate ⇌ H+ + NADPH + Oxalosuccinate  (cytosol)
   Genes: BPNJPA_09100

4. oxalosuccinate carboxy-lyase (2-oxoglutarate-forming) (rxn00199_c0), EC 1.1.1.42
   H+ + Oxalosuccinate → CO2 + 2-Oxoglutarate  (cytosol)
   Genes: BPNJPA_09100

5. Isocitrate:NADP+ oxidoreductase (rxn15278_c0), EC 1.1.1.42
   NADP + D-threo-Isocitric acid ⇌ H+ + NADPH + Oxalosuccinate  (cytosol)
   Genes: BPNJPA_09100

6. Isocitrate:NADP+ oxidoreductase (rxn15279_c0), EC 1.1.1.42
   NADP + D-erythro-Isocitric acid ⇌ H+ + NADPH + Oxalosuccinate  (cytosol)
   Genes: BPNJPA_09100

7. isocitrate hydro-lyase (cis-aconitate-forming) (rxn01388_c0), EC 4.2.1.3, 4.2.1.4
   Isocitrate ⇌ H2O + cis-Aconitate  (cytosol)
   Genes: BPNJPA_03405

8. citrate hydro-lyase (cis-aconitate-forming) (rxn00974_c0), EC 4.2.1.3, 4.2.1.4
   Citrate ⇌ H2O + cis-Aconitate  (cytosol)
   Genes: BPNJPA_03405

9. isocitrate hydro-lyase (cis-aconitate-forming) (rxn15280_c0), EC 4.2.1.3, 4.2.1.4
   D-threo-Isocitric acid ⇌ H2O + cis-Aconitate  (cytosol)
   Genes: BPNJPA_03405

10. isocitrate hydro-lyase (cis-aconitate-forming) (rxn15281_c0), EC 4.2.1.3, 4.2.1.4
   D-erythro-Isocitric acid ⇌ H2O + cis-Aconitate  (cytosol)
   Genes: BPNJPA_03405

11. citrate hydroxymutase (rxn15171_c0), EC 4.2.1.3, 4.2.1.4
   Citrate ⇌ D-threo-Isocitric acid  (cytosol)
   Genes: BPNJPA_03405

12. Isocitrate:NADP+ oxidoreductase (decarboxylating) (rxn15022_c0), EC 1.1.1.42
   NADP + D-threo-Isocitric acid → CO2 + 2-Oxoglutarate + NADPH  (cytosol)
   Genes: BPNJPA_09100

13. citrate hydroxymutase (rxn15172_c0), EC 4.2.1.3, 4.2.1.4
   Citrate ⇌ D-erythro-Isocitric acid  (cytosol)
   Genes: BPNJPA_03405

14. Isocitrate:NADP+ oxidoreductase (decarboxylating) (rxn15023_c0), EC 1.1.1.42
   NADP + D-erythro-Isocitric acid → CO2 + 2-Oxoglutarate + NADPH  (cytosol)
   Genes: BPNJPA_09100

15. pyruvate ferredoxin oxidoreductase (rxn05938_c0), EC 1.2.7.1, 1.2.7.2
   H+ + CO2 + Acetyl-CoA + 2 Reducedferredoxin ⇌ Pyruvate + CoA + 2 Oxidizedferredoxin  (cytosol)

16. PDH2 (rxn10951_c0), EC 1.2.7.1, 1.2.7.2
   2 H+ + Pyruvate + FMN + CoA → CO2 + Acetyl-CoA + FMNH2  (cytosol)

17. 2-oxobutanoate:ferredoxin 2-oxidoreductase (CoA-propionylating) (rxn05940_c0), EC 1.2.7.1, 1.2.7.2
   CoA + 2-Oxobutyrate + 2 Oxidizedferredoxin → H+ + CO2 + Propionyl-CoA + 2 Reducedferredoxin  (cytosol)
   Genes: BPNJPA_01530 or BPNJPA_04975 or BPNJPA_11495